One subsystem of Model Exported from COBRA Toolbox (emilpaulitz/PCM), a genome-scale metabolic model of an organism or community that the file does not name: 6 reactions and 5 genes.

1. dimethylallyltranstransferase_d0, EC 2.5.1.1
   [PR0101] Isopentenyl_diphosphate + Dimethylallyl_diphosphate -> Diphosphate, Pyrophosphate + Geranyl_diphosphate  (chloroplast)

2. (2E,6E)-farnesyl diphosphate synthase, EC 2.5.1.10
   [PR0101] Isopentenyl_diphosphate + Geranyl_diphosphate -> Diphosphate, Pyrophosphate + [PR010301] trans_trans-Farnesyl_diphosphate  (chloroplast)
   Genes: ATBur_0_3G23630

3. (2E,6E)-farnesyl diphosphate synthase, EC 2.5.1.10
   [PR0101] Isopentenyl_diphosphate + Geranyl_diphosphate -> Diphosphate, Pyrophosphate + [PR010301] trans_trans-Farnesyl_diphosphate  (chloroplast)
   Genes: ATBur_0_3G23660

4. (2E,6E)-farnesyl diphosphate synthase, EC 2.5.1.10
   [PR0101] Isopentenyl_diphosphate + Geranyl_diphosphate -> Diphosphate, Pyrophosphate + [PR010301] trans_trans-Farnesyl_diphosphate  (chloroplast)
   Genes: ATBur_0_3G23680

5. (2E,6E)-farnesyl diphosphate synthase, EC 2.5.1.10
   [PR0101] Isopentenyl_diphosphate + Geranyl_diphosphate -> Diphosphate, Pyrophosphate + [PR010301] trans_trans-Farnesyl_diphosphate  (chloroplast)
   Genes: ATBur_0_3G39000

6. (2E,6E)-farnesyl diphosphate synthase, EC 2.5.1.10
   [PR0101] Isopentenyl_diphosphate + Geranyl_diphosphate -> Diphosphate, Pyrophosphate + [PR010301] trans_trans-Farnesyl_diphosphate  (chloroplast)
   Genes: ATBur_0_4G45610

Genes: ATBur_0_3G23630, ATBur_0_3G23660, ATBur_0_3G23680, ATBur_0_3G39000, ATBur_0_4G45610

Subsystem: MetaCyc:trans, trans-farnesyl diphosphate biosynthesis